# Cardiolipin Biosynthesis CL(13:0/13:0/i-13:0/i-18:0) (SMP0665844)

Organism: Rattus norvegicus
Category: Metabolite Pathway / Metabolic
Propagated by homology from SMP0225343

## Description
Cardiolipin (CL) is an important component of the inner mitochondrial membrane where it constitutes about 20% of the total lipid composition. It is essential for the optimal function of numerous enzymes that are involved in mitochondrial energy metabolism (Wikipedia). Cardiolipin biosynthesis occurs mainly in the mitochondria, but there also exists an alternative synthesis route for CDP-diacylglycerol that takes place in the endoplasmic reticulum. This second route may supplement this pathway. All membrane-localized enzymes are coloured dark green in the image. First, dihydroxyacetone phosphate (or glycerone phosphate) from glycolysis is used by the cytosolic enzyme glycerol-3-phosphate dehydrogenase [NAD(+)] to synthesize sn-glycerol 3-phosphate. Second, the mitochondrial outer membrane enzyme glycerol-3-phosphate acyltransferase esterifies an acyl-group to the sn-1 position of sn-glycerol 3-phosphate to form 1-acyl-sn-glycerol 3-phosphate (lysophosphatidic acid or LPA). Third, the enzyme 1-acyl-sn-glycerol-3-phosphate acyltransferase converts LPA into phosphatidic acid (PA or 1,2-diacyl-sn-glycerol 3-phosphate) by esterifying an acyl-group to the sn-2 position of the glycerol backbone. PA is then transferred to the inner mitochondrial membrane to continue cardiolipin synthesis. Fourth, magnesium-dependent phosphatidate cytidylyltransferase catalyzes the conversion of PA into CDP-diacylglycerol. Fifth, CDP-diacylglycerol--glycerol-3-phosphate 3-phosphatidyltransferase synthesizes phosphatidylglycerophosphate (PGP). Sixth, phosphatidylglycerophosphatase and protein-tyrosine phosphatase dephosphorylates PGP to form phosphatidylglycerol (PG). Last, cardiolipin synthase catalyzes the synthesis of cardiolipin by transferring a phosphatidyl group from a second CDP-diacylglycerol to PG. It requires a divalent metal cation cofactor.

## References
PMID 15057822, PMID 22673903, PMID 15489334, PMID 15632090